One subsystem of AGORA2 Staphylococcus epidermidis NIHLM020, a genome-scale metabolic model of Staphylococcus epidermidis NIHLM020, version 2.01: 3 reactions and 3 genes.

1. Sphingomyelin Phosphodiesterase, EC 3.1.4.12
   H2O + sphingomyelin betaine → choline phosphate(1-) + N-acylsphingosine + H+  (cytosol)
   Genes: HMPREF9981_RS10345 or HMPREF9981_RS04915

2. S-Adenosyl-L-Methionine:Phosphodimethylethanolamine N-Methyltransferase, EC 2.1.1.103
   Phosphodimethylethanolamine + S-Adenosyl-L-methionine ⇌ S-Adenosyl-L-homocysteine + choline phosphate(1-)  (cytosol)
   Genes: WP_002500429.1

3. S-Adenosyl-L-Methionine:Methylethanolamine Phosphate N-Methyltransferase, EC 2.1.1.103
   N-methylethanolaminium phosphate(1-) + S-Adenosyl-L-methionine ⇌ Phosphodimethylethanolamine + S-Adenosyl-L-homocysteine + 2 H+  (cytosol)
   Genes: WP_002500429.1

Genes: HMPREF9981_RS10345, HMPREF9981_RS04915, WP_002500429.1

Subsystem: Sphingolipid metabolism